glycerol-3-phosphate to cytochrome bo oxidase electron transfer in an organism or community that the file does not name
Subsystem of filtered-Reactions.tbl (DriesClose/Validation-PaRMMoSaHN), a genome-scale metabolic model of an organism or community that the file does not name. It holds 7 reactions and 1 gene.

reaction | equation | compartment | EC | gene rule | PMID
glycerol-3-phosphate dehydrogenase (menaquinone 7) | Glycerol-3-phosphate + Menaquinone 7 => Glycerone-phosphate + mql7 | cytosol | 1.1.5.3 | MAHDIM_07115 | -
sn-glycerol 3-phosphate:ubiquinone-8 oxidoreductase | Glycerol-3-phosphate + Ubiquinone-8 => Glycerone-phosphate + Ubiquinol-8 | cytosol | 1.1.5.3 | MAHDIM_07115 | -
glycerol-3-phosphate dehydrogenase (menaquinone-8) | Glycerol-3-phosphate + Menaquinone 8 => Glycerone-phosphate + Menaquinol 8 | cytosol | 1.1.5.3 | MAHDIM_07115 | -
anaerobic glycerol-3-phosphate dehydrogenase | Glycerol-3-phosphate + 2-Demethylmenaquinone 8 => Glycerone-phosphate + 2-Demethylmenaquinol 8 | cytosol | 1.1.5.3 | MAHDIM_07115 | -
glycerol-3-phosphate dehydrogenase (methylmenaquinone 7) | Glycerol-3-phosphate + methylmenaquinone 7 => Glycerone-phosphate + methymenaquinol 7 | cytosol | 1.1.5.3 | MAHDIM_07115 | -
sn-glycerol 3-phosphate:ubiquinone oxidoreductase | Glycerol-3-phosphate + Q => Glycerone-phosphate + QH2 | cytosol | 1.1.5.3 | MAHDIM_07115 | -
sn-glycerol 3-phosphate:quinone oxidoreductase | Glycerol-3-phosphate + Chinone => Glycerone-phosphate + Quinol | cytosol | 1.1.5.3 | MAHDIM_07115 | -